Gut microbiome atlas model msp_0428: Phenylalanine, tyrosine and tryptophan biosynthesis
Organism: Bacteroidales bacterium H5 (metagenomic species pangenome msp_0428)
15 reactions.
The model file names no subsystems; reactions are grouped by the subsystem or pathway that their identifiers have in BiGG, VMH, KEGG or MetaCyc, so a group may be only a fragment of its pathway.

1. L-Serine hydro-lyase (adding indoleglycerol-phosphate) (rxn00474), EC 4.2.1.20
   L-Serine + indol -> H2O + L-Tryptophan  (cytosol)

2. L-Arogenate hydro-lyase (decarboxylating) (rxn00490), EC 4.2.1.51, 4.2.1.91
   H+ + Pretyrosine -> H2O + CO2 + L-Phenylalanine  (cytosol)

3. Phosphoenolpyruvate:D-erythrose-4-phosphate (rxn01332), EC 2.5.1.54, 4.1.2.15
   H2O + Phosphoenolpyruvate + D-Erythrose4-phosphate -> Phosphate + H+ + DAHP  (cytosol)

4. 2-Dehydro-3-deoxy-D-arabino-heptonate 7-phosphate phosphate-lyase (rxn02212), EC 4.2.3.4, 4.6.1.3
   DAHP -> Phosphate + H+ + 5-Dehydroquinate  (cytosol)

5. 3-Dehydroquinate hydro-lyase (rxn02213), EC 4.2.1.10
   5-Dehydroquinate -> H2O + 3-Dehydroshikimate  (cytosol)

6. Shikimate:NADP+ 5-oxidoreductase (rxn01740), EC 1.1.1.25, 1.1.1.282
   NADP + Shikimate <-> NADPH + H+ + 3-Dehydroshikimate  (cytosol)

7. (1S,2R)-1-C-(indol-3-yl)glycerol 3-phosphate (rxn01682), EC 4.1.2.8, 4.2.1.20
   Glyceraldehyde3-phosphate + indol -> Indoleglycerol phosphate  (cytosol)

8. ATP:shikimate 3-phosphotransferase (rxn01739), EC 2.7.1.71
   ATP + Shikimate -> ADP + 3-phosphoshikimate  (cytosol)

9. Phosphoenolpyruvate:3-phosphoshikimate (rxn02476), EC 2.5.1.19
   Phosphoenolpyruvate + 3-phosphoshikimate <-> Phosphate + H+ + 5-O--1-Carboxyvinyl-3-phosphoshikimate  (cytosol)

10. 5-O-(1-Carboxyvinyl)-3-phosphoshikimate phosphate-lyase (rxn01255), EC 4.2.3.5
   5-O--1-Carboxyvinyl-3-phosphoshikimate -> Phosphate + H+ + Chorismate  (cytosol)

11. Chorismate pyruvate-lyase (amino-accepting) (rxn00726), EC 4.1.3.27
   NH3 + Chorismate -> H2O + Pyruvate + H+ + Anthranilate  (cytosol)

12. Chorismate pyruvate-lyase (amino-accepting) (rxn00727), EC 4.1.3.27
   L-Glutamine + Chorismate -> Pyruvate + L-Glutamate + H+ + Anthranilate  (cytosol)

13. Chorismate pyruvatemutase (rxn01256), EC 5.4.99.5
   Chorismate -> Prephenate  (cytosol)

14. Prephenate hydro-lyase (decarboxylating) (rxn01000), EC 4.2.1.51, 4.2.1.91
   H+ + Prephenate -> H2O + CO2 + Phenylpyruvate  (cytosol)

15. Prephenate:NAD+ oxidoreductase(decarboxylating) (rxn01268), EC 1.3.1.12, 1.3.1.43, 1.3.1.52
   NAD + Prephenate -> NADH + CO2 + p-hydroxyphenylpyruvate  (cytosol)